One subsystem of bin64.mdl (vicru93/Community-scale-metabolic-modelling-in-AD), a genome-scale metabolic model of an organism or community that the file does not name: 11 reactions and 17 genes.
The model file names no subsystems; reactions are grouped by the subsystem or pathway that their identifiers have in BiGG, VMH, KEGG or MetaCyc, so a group may be only a fragment of its pathway.

1. 1-Deoxy-D-xylulose-5-phosphate isomeroreductase, EC 1.1.1.267
   NADP + 2-C-methyl-D-erythritol4-phosphate <=> NADPH + H+ + 1-deoxy-D-xylulose5-phosphate  (cytosol)
   Genes: bin64.fa_assembly.RAST.CDS.1601_mRNA and bin64.fa_assembly.RAST.CDS.1601

2. 1-hydroxy-2-methyl-2-(E)-butenyl 4-diphosphate reductase (dmpp), EC 1.17.1.2
   NADH + H+ + 1-Hydroxy-2-methyl-2-butenyl 4-diphosphate => H2O + NAD + DMAPP  (cytosol)
   Genes: bin64.fa_assembly.RAST.CDS.1427

3. Isopentenyl-diphosphate delta3-delta2-isomerase, EC 5.3.3.2
   Isopentenyldiphosphate <=> DMAPP  (cytosol)
   Genes: bin64.fa_assembly.RAST.CDS.2139 and bin64.fa_assembly.RAST.CDS.2139_mRNA

4. Dimethylallyl-diphosphate:isopentenyl-diphosphate, EC 2.5.1.1
   Isopentenyldiphosphate + DMAPP => PPi + H+ + Geranyldiphosphate  (cytosol)

5. Geranyl-diphosphate:isopentenyl-diphosphate geranyltrans-transferase, EC 2.5.1.10
   Isopentenyldiphosphate + Geranyldiphosphate => PPi + H+ + Farnesyldiphosphate  (cytosol)
   Genes: bin64.fa_assembly.RAST.CDS.638 and bin64.fa_assembly.RAST.CDS.638_mRNA

6. (2E,6E)-farnesyl-diphosphate:isopentenyl-diphosphate farnesyltranstransferase (adding 4 isopentenyl units), EC 2.5.1.30
   4 Isopentenyldiphosphate + Farnesyldiphosphate => 4 PPi + 4 H+ + all-trans-Heptaprenyl diphosphate  (cytosol)
   Genes: bin64.fa_assembly.RAST.CDS.1974 and bin64.fa_assembly.RAST.CDS.1974_mRNA and bin64.fa_assembly.RAST.CDS.240_mRNA and bin64.fa_assembly.RAST.CDS.240

7. CTP: 2-C-Methyl-D-erythritol 4-phosphate cytidylyltransferase, EC 2.7.7.60
   CTP + 2-C-methyl-D-erythritol4-phosphate => PPi + 4--cytidine5-diphospho-2-C-methyl-D-erythritol  (cytosol)
   Genes: bin64.fa_assembly.RAST.CDS.898_mRNA and bin64.fa_assembly.RAST.CDS.898

8. ATP:4-(Cytidine 5'-diphospho)-2-C-methyl-D-erythritol 2-phosphotransferase, EC 2.7.1.148
   ATP + 4--cytidine5-diphospho-2-C-methyl-D-erythritol => ADP + H+ + 2-phospho-4--cytidine5-diphospho-2-C-methyl-D-erythritol  (cytosol)
   Genes: bin64.fa_assembly.RAST.CDS.364 and bin64.fa_assembly.RAST.CDS.364_mRNA

9. 2-Phospho-4-(cytidine 5'-diphospho)-2-C-methyl-D-erythritol CMP-lyase (cyclizing), EC 4.6.1.12
   2-phospho-4--cytidine5-diphospho-2-C-methyl-D-erythritol <=> CMP + 2-C-methyl-D-erythritol2-4-cyclodiphosphate  (cytosol)
   Genes: bin64.fa_assembly.RAST.CDS.897 and bin64.fa_assembly.RAST.CDS.897_mRNA

10. isopentenyl-diphosphate:NAD(P)+ oxidoreductase, EC 1.17.1.2
   NADPH + H+ + 1-Hydroxy-2-methyl-2-butenyl 4-diphosphate => H2O + NADP + Isopentenyldiphosphate  (cytosol)
   Genes: bin64.fa_assembly.RAST.CDS.1427

11. PPTT, EC 2.5.1.-, 2.5.1.33
   Isopentenyldiphosphate + pendp => PPi + H+ + all-trans-Hexaprenyl diphosphate  (cytosol)
   Genes: bin64.fa_assembly.RAST.CDS.1974 and bin64.fa_assembly.RAST.CDS.1974_mRNA and bin64.fa_assembly.RAST.CDS.240_mRNA and bin64.fa_assembly.RAST.CDS.240

Subsystem: Terpenoid backbone biosynthesis